Transport, Outer Membrane in an organism or community that the file does not name
Subsystem of SRR9222274.asm1 (Gibbons-Lab/2021_microbiome_course_data), a genome-scale metabolic model of an organism or community that the file does not name. It holds 18 reactions and 1 gene.
The model file names no subsystems; reactions are grouped by the subsystem or pathway that their identifiers have in BiGG, VMH, KEGG or MetaCyc, so a group may be only a fragment of its pathway.

- 3-Methylbutanoic acid [extracellular space] ⇌ 3-Methylbutanoic acid [periplasm]. 3-methylbutanoic acid transport via diffusion (extracellular to periplasm), no gene assigned.
- Carbon monoxide [extracellular space] ⇌ Carbon monoxide [periplasm]. Co transport via diffusion (extracellular to periplasm), spontaneous (no gene).
- Fe(III)dicitrate [extracellular space] + H+ [periplasm] → Fe(III)dicitrate [periplasm] + H+ [cytosol]. Ferric-dicitrate transport via ton system (extracellular), no gene assigned.
- Fe-enterobactin [extracellular space] + H+ [periplasm] → Fe-enterobactin [periplasm] + H+ [cytosol]. Fe-enterobactin transport via ton system (extracellular), no gene assigned.
- 3 Hydroxy 4 acetylthiobutanoic acid [periplasm] ⇌ 3 Hydroxy 4 acetylthiobutanoic acid [extracellular space]. S 3 Hydroxyacetylthio acid transport diffusion C40  extracellularperiplasm, no gene assigned.
- Linoleic acid (all cis C18:2) n-6 [extracellular space] → Linoleic acid (all cis C18:2) n-6 [periplasm]. Linoleic acid  n C182  transport periplasm, no gene assigned.
- Maltohexaose [extracellular space] → Maltohexaose [periplasm]. Maltohexaose transport via diffusion (extracellular to periplasm) irreversible, no gene assigned.
- Maltose [extracellular space] → Maltose [periplasm]. MaltoseMaltotriose transport via diffusion (extracellular to periplasm) irreversible, no gene assigned.
- 1-O-methyl-Beta-D-glucuronate [extracellular space] ⇌ 1-O-methyl-Beta-D-glucuronate [periplasm]. 1-O-methyl-Beta-D-glucuronate via diffusion (extracellular), no gene assigned.
- Nitrogen [extracellular space] ⇌ Nitrogen [periplasm]. Nitrogen exchange, diffusion (extra-organism to periplasm), no gene assigned.
- 3 hydroxy cis myristol 7 en [periplasm] ⇌ 3 hydroxy cis myristol 7 en [extracellular space]. R 3 Hydroxy acid transport diffusion C141  extracellularperiplasm, no gene assigned.
- 3 hydroxynonanoic acid [periplasm] ⇌ 3 hydroxynonanoic acid [extracellular space]. R 3 Hydroxy acid transport diffusion C90  extracellular to periplasm, no gene assigned.
- 3 Hydroxy 6 phenylhexanoic acid [periplasm] ⇌ 3 Hydroxy 6 phenylhexanoic acid [extracellular space]. R 3 Hydroxyphenyl acid transport diffusion C60  extracellularperiplasm, no gene assigned.
- 3 Hydroxy 6acetylthiohexanoic acid [periplasm] ⇌ 3 Hydroxy 6acetylthiohexanoic acid [extracellular space]. R 3 Hydroxyacetylthio acid transport diffusion C60  extracellularperiplasm, no gene assigned.
- H+ [periplasm] + Salmochelin-S4-Fe-III [extracellular space] → H+ [cytosol] + Salmochelin-S4-Fe-III [periplasm]. Salmochelin S4 Fe III transport via ton system extracellular, no gene assigned.
- 2 4 6 Trinitrotoluene [extracellular space] → 2 4 6 Trinitrotoluene [periplasm]. Trinitrotoluene transport via diffusion  extracellular to periplasm  irreversible, no gene assigned.
- Novobiocin [extracellular space] ⇌ Novobiocin [periplasm]. Novobiocin transport via diffusion (extracellular to periplasm), spontaneous (no gene).
- H+ [periplasm] + Novobiocin [periplasm] → H+ [cytosol] + Novobiocin [extracellular space]. Novobiocin transport via TolC system, encoded by k141_129_80.